Cardiolipin Biosynthesis CL(18:2(9Z,12Z)/18:0/20:4(5Z,8Z,11Z,14Z)/20:4(5Z,8Z,11Z,14Z)) (SMP0071219, PW072235)

Organism: Mus musculus
Category: Metabolic
Propagated by homology from PW030200

Summary
Cardiolipin (CL) is an important component of the inner mitochondrial membrane where it constitutes about 20% of the total lipid composition. It is essential for the optimal function of numerous enzymes that are involved in mitochondrial energy metabolism (Wikipedia). Cardiolipin biosynthesis occurs mainly in the mitochondria, but there also exists an alternative synthesis route for CDP-diacylglycerol that takes place in the endoplasmic reticulum. This second route may supplement this pathway. All membrane-localized enzymes are coloured dark green in the image. First, dihydroxyacetone phosphate (or glycerone phosphate) from glycolysis is used by the cytosolic enzyme glycerol-3-phosphate dehydrogenase [NAD(+)] to synthesize sn-glycerol 3-phosphate. Second, the mitochondrial outer membrane enzyme glycerol-3-phosphate acyltransferase esterifies an acyl-group to the sn-1 position of sn-glycerol 3-phosphate to form 1-acyl-sn-glycerol 3-phosphate (lysophosphatidic acid or LPA). Third, the enzyme 1-acyl-sn-glycerol-3-phosphate acyltransferase converts LPA into phosphatidic acid (PA or 1,2-diacyl-sn-glycerol 3-phosphate) by esterifying an acyl-group to the sn-2 position of the glycerol backbone. PA is then transferred to the inner mitochondrial membrane to continue cardiolipin synthesis. Fourth, magnesium-dependent phosphatidate cytidylyltransferase catalyzes the conversion of PA into CDP-diacylglycerol. Fifth, CDP-diacylglycerol--glycerol-3-phosphate 3-phosphatidyltransferase synthesizes phosphatidylglycerophosphate (PGP). Sixth, phosphatidylglycerophosphatase and protein-tyrosine phosphatase dephosphorylates PGP to form phosphatidylglycerol (PG). Last, cardiolipin synthase catalyzes the synthesis of cardiolipin by transferring a phosphatidyl group from a second CDP-diacylglycerol to PG. It requires a divalent metal cation cofactor.

Reactions
1. NADH + Dihydroxyacetone phosphate + Hydrogen Ion => NAD + Glycerol 3-phosphate; catalyst: Glycerol-3-phosphate dehydrogenase [NAD(+)], cytoplasmic (Gpd1)
2. Linoleoyl-CoA + Glycerol 3-phosphate => Coenzyme A + LPA(18:2(9Z,12Z)/0:0); catalyst: Glycerol-3-phosphate acyltransferase 1, mitochondrial (Gpam)
3. Stearoyl-CoA + LPA(18:2(9Z,12Z)/0:0) => Coenzyme A + PA(18:2(9Z,12Z)/18:0); catalyst: 1-acyl-sn-glycerol-3-phosphate acyltransferase epsilon (Agpat5)
4. Transport: PA(18:2(9Z,12Z)/18:0) [Mitochondrial Outer Membrane] => PA(18:2(9Z,12Z)/18:0) [Mitochondrial Inner Membrane]
5. Cytidine triphosphate + PA(18:2(9Z,12Z)/18:0) => CDP-DG(18:2(9Z,12Z)/18:0) + Pyrophosphate; catalyst: Phosphatidate cytidylyltransferase 2 (Cds2); EC 2.7.7.41
6. CDP-DG(18:2(9Z,12Z)/18:0) + Glycerol 3-phosphate => Cytidine monophosphate + PGP(18:2(9Z,12Z)/18:0); catalyst: CDP-diacylglycerol--glycerol-3-phosphate 3-phosphatidyltransferase, mitochondrial (Pgs1); EC 2.7.8.5
7. Water + PGP(18:2(9Z,12Z)/18:0) => PG(18:2(9Z,12Z)/18:0) + Phosphate; catalyst: Phosphatidylglycerophosphatase and protein-tyrosine phosphatase 1 (Ptpmt1)
8. PG(18:2(9Z,12Z)/18:0) + CDP-DG(20:4(5Z,8Z,11Z,14Z)/20:4(5Z,8Z,11Z,14Z)) => Cytidine monophosphate + CL(18:2(9Z,12Z)/18:0/20:4(5Z,8Z,11Z,14Z)/20:4(5Z,8Z,11Z,14Z)); catalyst: Cardiolipin synthase (CMP-forming) (Crls1)

Linked pathways
Glycolysis via Dihydroxyacetone phosphate

Proteins
Glycerol-3-phosphate acyltransferase 1, mitochondrial (Gpam, Q61586); Phosphatidylglycerophosphatase and protein-tyrosine phosphatase 1 (Ptpmt1, Q66GT5); CDP-diacylglycerol--glycerol-3-phosphate 3-phosphatidyltransferase, mitochondrial (Pgs1, Q8BHF7); Phosphatidate cytidylyltransferase 2 (Cds2, Q99L43); 1-acyl-sn-glycerol-3-phosphate acyltransferase epsilon (Agpat5, Q9D1E8); Cardiolipin synthase (CMP-forming) (Crls1, Q80ZM8); Glycerol-3-phosphate dehydrogenase [NAD(+)], cytoplasmic (Gpd1, P13707)

Metabolites
CDP-DG(18:2(9Z,12Z)/18:0); CDP-DG(20:4(5Z,8Z,11Z,14Z)/20:4(5Z,8Z,11Z,14Z)); CL(18:2(9Z,12Z)/18:0/20:4(5Z,8Z,11Z,14Z)/20:4(5Z,8Z,11Z,14Z)); Coenzyme A; Cytidine monophosphate; Cytidine triphosphate; Dihydroxyacetone phosphate; Glycerol 3-phosphate; Hydrogen Ion; LPA(18:2(9Z,12Z)/0:0); Linoleoyl-CoA; NAD; NADH; PA(18:2(9Z,12Z)/18:0); PG(18:2(9Z,12Z)/18:0); PGP(18:2(9Z,12Z)/18:0); Phosphate; Pyrophosphate; Stearoyl-CoA; Water

References
PMID 22409430